Metabolic pathways - Listeria monocytogenes L312 (serotype 4b) (part 1 of 6)
KEGG pathway lmol01100
Organism: Listeria monocytogenes L312 (serotype 4b) (Prokaryotes > Bacteria > Bacilli > Listeria)
Genes are placed on KEGG's reference pathway by orthology. The organism may not use every step.
Class: Pathway map

## Fatty acid biosynthesis, elongation (module M00083, complete in this genome)
Step 1: Acetyl-[acyl-carrier protein] + Malonyl-[acyl-carrier protein] <=> Acetoacetyl-[acp]. Acetyl-[acyl-carrier protein] + Malonyl-[acyl-carrier protein] <=> Acetoacetyl-[acp] + CO2 + Acyl-carrier protein (R04355, EC 2.3.1.179). Catalysed by 3-oxoacyl-[acyl-carrier-protein] synthase II: fabF (LMOL312_2220).
Step 2: Acetoacetyl-[acp] <=> (3R)-3-Hydroxybutanoyl-[acyl-carrier protein]. (3R)-3-Hydroxybutanoyl-[acyl-carrier protein] + NADP+ <=> Acetoacetyl-[acp] + NADPH + H+ (R04533, EC 1.1.1.100). Catalysed by 3-oxoacyl-[acyl-carrier protein] reductase: LMOL312_1392, fabG (LMOL312_1816), LMOL312_2780.
Step 3: (3R)-3-Hydroxybutanoyl-[acyl-carrier protein] <=> But-2-enoyl-[acyl-carrier protein]. (3R)-3-Hydroxybutanoyl-[acyl-carrier protein] <=> But-2-enoyl-[acyl-carrier protein] + H2O (R04428, EC 4.2.1.59). Catalysed by 3-hydroxyacyl-[acyl-carrier-protein] dehydratase: fabZ (LMOL312_2484).
Step 4: But-2-enoyl-[acyl-carrier protein] <=> Butyryl-[acp]. Butyryl-[acp] + NAD+ <=> But-2-enoyl-[acyl-carrier protein] + NADH + H+ (R04429, EC 1.3.1.9). Catalysed by enoyl-[acyl-carrier protein] reductase I: fabI (LMOL312_0970); enoyl-[acyl-carrier protein] reductase II: LMOL312_0813. Alternatively: Butyryl-[acp] + NADP+ <=> But-2-enoyl-[acyl-carrier protein] + NADPH + H+ (R04430, EC 1.3.1.10, 1.3.1.104). Catalysed by enoyl-[acyl-carrier protein] reductase I: fabI; enoyl-[acyl-carrier protein] reductase III: fabL (LMOL312_1695).
Step 5: Butyryl-[acp] + Malonyl-[acyl-carrier protein] <=> 3-Oxohexanoyl-[acp]. Butyryl-[acp] + Malonyl-[acyl-carrier protein] <=> 3-Oxohexanoyl-[acp] + CO2 + Acyl-carrier protein (R04952, EC 2.3.1.179). Catalysed by 3-oxoacyl-[acyl-carrier-protein] synthase II: fabF.
Step 6: 3-Oxohexanoyl-[acp] <=> (3R)-3-Hydroxyhexanoyl-[acyl-carrier protein]. (3R)-3-Hydroxyhexanoyl-[acyl-carrier protein] + NADP+ <=> 3-Oxohexanoyl-[acp] + NADPH + H+ (R04953, EC 1.1.1.100). Catalysed by 3-oxoacyl-[acyl-carrier protein] reductase: LMOL312_1392, fabG, LMOL312_2780.
Step 7: (3R)-3-Hydroxyhexanoyl-[acyl-carrier protein] <=> trans-Hex-2-enoyl-[acp]. (3R)-3-Hydroxyhexanoyl-[acyl-carrier protein] <=> trans-Hex-2-enoyl-[acp] + H2O (R04954, EC 4.2.1.59). Catalysed by 3-hydroxyacyl-[acyl-carrier-protein] dehydratase: fabZ.
Step 8: trans-Hex-2-enoyl-[acp] <=> Hexanoyl-[acp]. Hexanoyl-[acp] + NAD+ <=> trans-Hex-2-enoyl-[acp] + NADH + H+ (R04955, EC 1.3.1.9). Catalysed by enoyl-[acyl-carrier protein] reductase I: fabI; enoyl-[acyl-carrier protein] reductase II: LMOL312_0813. Alternatively: Hexanoyl-[acp] + NADP+ <=> trans-Hex-2-enoyl-[acp] + NADPH + H+ (R04956, EC 1.3.1.10, 1.3.1.104). Catalysed by enoyl-[acyl-carrier protein] reductase I: fabI; enoyl-[acyl-carrier protein] reductase III: fabL.
Step 9: Hexanoyl-[acp] + Malonyl-[acyl-carrier protein] <=> 3-Oxooctanoyl-[acp]. Hexanoyl-[acp] + Malonyl-[acyl-carrier protein] <=> 3-Oxooctanoyl-[acp] + CO2 + Acyl-carrier protein (R04957, EC 2.3.1.179). Catalysed by 3-oxoacyl-[acyl-carrier-protein] synthase II: fabF.
Step 10: 3-Oxooctanoyl-[acp] <=> (3R)-3-Hydroxyoctanoyl-[acyl-carrier protein]. (3R)-3-Hydroxyoctanoyl-[acyl-carrier protein] + NADP+ <=> 3-Oxooctanoyl-[acp] + NADPH + H+ (R04536, EC 1.1.1.100). Catalysed by 3-oxoacyl-[acyl-carrier protein] reductase: LMOL312_1392, fabG, LMOL312_2780.
Step 11: (3R)-3-Hydroxyoctanoyl-[acyl-carrier protein] <=> trans-Oct-2-enoyl-[acp]. (3R)-3-Hydroxyoctanoyl-[acyl-carrier protein] <=> trans-Oct-2-enoyl-[acp] + H2O (R04537, EC 4.2.1.59). Catalysed by 3-hydroxyacyl-[acyl-carrier-protein] dehydratase: fabZ.
Step 12: trans-Oct-2-enoyl-[acp] <=> Octanoyl-[acp]. Octanoyl-[acp] + NAD+ <=> trans-Oct-2-enoyl-[acp] + NADH + H+ (R04958, EC 1.3.1.9). Catalysed by enoyl-[acyl-carrier protein] reductase I: fabI; enoyl-[acyl-carrier protein] reductase II: LMOL312_0813. Alternatively: Octanoyl-[acp] + NADP+ <=> trans-Oct-2-enoyl-[acp] + NADPH + H+ (R04959, EC 1.3.1.10, 1.3.1.104). Catalysed by enoyl-[acyl-carrier protein] reductase I: fabI; enoyl-[acyl-carrier protein] reductase III: fabL.
Step 13: Octanoyl-[acp] + Malonyl-[acyl-carrier protein] <=> 3-Oxodecanoyl-[acp]. Octanoyl-[acp] + Malonyl-[acyl-carrier protein] <=> 3-Oxodecanoyl-[acp] + CO2 + Acyl-carrier protein (R04960, EC 2.3.1.179). Catalysed by 3-oxoacyl-[acyl-carrier-protein] synthase II: fabF.
Step 14: 3-Oxodecanoyl-[acp] <=> (3R)-3-Hydroxydecanoyl-[acyl-carrier protein]. (3R)-3-Hydroxydecanoyl-[acyl-carrier protein] + NADP+ <=> 3-Oxodecanoyl-[acp] + NADPH (R04534, EC 1.1.1.100). Catalysed by 3-oxoacyl-[acyl-carrier protein] reductase: LMOL312_1392, fabG, LMOL312_2780.
Step 15: (3R)-3-Hydroxydecanoyl-[acyl-carrier protein] <=> trans-Dec-2-enoyl-[acp]. (3R)-3-Hydroxydecanoyl-[acyl-carrier protein] <=> trans-Dec-2-enoyl-[acp] + H2O (R04535, EC 4.2.1.59). Catalysed by 3-hydroxyacyl-[acyl-carrier-protein] dehydratase: fabZ.
Step 16: trans-Dec-2-enoyl-[acp] <=> Decanoyl-[acp]. Decanoyl-[acp] + NAD+ <=> trans-Dec-2-enoyl-[acp] + NADH + H+ (R04961, EC 1.3.1.9). Catalysed by enoyl-[acyl-carrier protein] reductase I: fabI; enoyl-[acyl-carrier protein] reductase II: LMOL312_0813. Alternatively: Decanoyl-[acp] + NADP+ <=> trans-Dec-2-enoyl-[acp] + NADPH + H+ (R04962, EC 1.3.1.10, 1.3.1.104). Catalysed by enoyl-[acyl-carrier protein] reductase I: fabI; enoyl-[acyl-carrier protein] reductase III: fabL.
Step 17: Decanoyl-[acp] + Malonyl-[acyl-carrier protein] <=> 3-Oxododecanoyl-[acp]. Decanoyl-[acp] + Malonyl-[acyl-carrier protein] <=> 3-Oxododecanoyl-[acp] + CO2 + Acyl-carrier protein (R04963, EC 2.3.1.179). Catalysed by 3-oxoacyl-[acyl-carrier-protein] synthase II: fabF.
Step 18: 3-Oxododecanoyl-[acp] <=> (3R)-3-Hydroxydodecanoyl-[acyl-carrier protein]. (3R)-3-Hydroxydodecanoyl-[acyl-carrier protein] + NADP+ <=> 3-Oxododecanoyl-[acp] + NADPH + H+ (R04964, EC 1.1.1.100). Catalysed by 3-oxoacyl-[acyl-carrier protein] reductase: LMOL312_1392, fabG, LMOL312_2780.
Step 19: (3R)-3-Hydroxydodecanoyl-[acyl-carrier protein] <=> trans-Dodec-2-enoyl-[acp]. (3R)-3-Hydroxydodecanoyl-[acyl-carrier protein] <=> trans-Dodec-2-enoyl-[acp] + H2O (R04965, EC 4.2.1.59). Catalysed by 3-hydroxyacyl-[acyl-carrier-protein] dehydratase: fabZ.
Step 20: trans-Dodec-2-enoyl-[acp] <=> Dodecanoyl-[acyl-carrier protein]. Dodecanoyl-[acyl-carrier protein] + NAD+ <=> trans-Dodec-2-enoyl-[acp] + NADH + H+ (R04724, EC 1.3.1.9). Catalysed by enoyl-[acyl-carrier protein] reductase I: fabI; enoyl-[acyl-carrier protein] reductase II: LMOL312_0813. Alternatively: Dodecanoyl-[acyl-carrier protein] + NADP+ <=> trans-Dodec-2-enoyl-[acp] + NADPH + H+ (R04725, EC 1.3.1.10, 1.3.1.104). Catalysed by enoyl-[acyl-carrier protein] reductase I: fabI; enoyl-[acyl-carrier protein] reductase III: fabL.
Step 21: Dodecanoyl-[acyl-carrier protein] + Malonyl-[acyl-carrier protein] <=> 3-Oxotetradecanoyl-[acp]. Dodecanoyl-[acyl-carrier protein] + Malonyl-[acyl-carrier protein] <=> 3-Oxotetradecanoyl-[acp] + CO2 + Acyl-carrier protein (R04726, EC 2.3.1.179). Catalysed by 3-oxoacyl-[acyl-carrier-protein] synthase II: fabF.
Step 22: 3-Oxotetradecanoyl-[acp] <=> (3R)-3-Hydroxytetradecanoyl-[acyl-carrier protein]. (3R)-3-Hydroxytetradecanoyl-[acyl-carrier protein] + NADP+ <=> 3-Oxotetradecanoyl-[acp] + NADPH + H+ (R04566, EC 1.1.1.100). Catalysed by 3-oxoacyl-[acyl-carrier protein] reductase: LMOL312_1392, fabG, LMOL312_2780.
Step 23: (3R)-3-Hydroxytetradecanoyl-[acyl-carrier protein] <=> trans-Tetradec-2-enoyl-[acp]. (3R)-3-Hydroxytetradecanoyl-[acyl-carrier protein] <=> trans-Tetradec-2-enoyl-[acp] + H2O (R04568, EC 4.2.1.59). Catalysed by 3-hydroxyacyl-[acyl-carrier-protein] dehydratase: fabZ.
Step 24: trans-Tetradec-2-enoyl-[acp] <=> Tetradecanoyl-[acp]. Tetradecanoyl-[acp] + NAD+ <=> trans-Tetradec-2-enoyl-[acp] + NADH + H+ (R04966, EC 1.3.1.9). Catalysed by enoyl-[acyl-carrier protein] reductase I: fabI; enoyl-[acyl-carrier protein] reductase II: LMOL312_0813. Alternatively: Tetradecanoyl-[acp] + NADP+ <=> trans-Tetradec-2-enoyl-[acp] + NADPH + H+ (R04967, EC 1.3.1.10, 1.3.1.104). Catalysed by enoyl-[acyl-carrier protein] reductase I: fabI; enoyl-[acyl-carrier protein] reductase III: fabL.
Step 25: Tetradecanoyl-[acp] + Malonyl-[acyl-carrier protein] <=> 3-Oxohexadecanoyl-[acp]. Tetradecanoyl-[acp] + Malonyl-[acyl-carrier protein] <=> 3-Oxohexadecanoyl-[acp] + CO2 + Acyl-carrier protein (R04968, EC 2.3.1.179). Catalysed by 3-oxoacyl-[acyl-carrier-protein] synthase II: fabF.
Step 26: 3-Oxohexadecanoyl-[acp] <=> (3R)-3-Hydroxypalmitoyl-[acyl-carrier protein]. (3R)-3-Hydroxypalmitoyl-[acyl-carrier protein] + NADP+ <=> 3-Oxohexadecanoyl-[acp] + NADPH + H+ (R04543, EC 1.1.1.100). Catalysed by 3-oxoacyl-[acyl-carrier protein] reductase: LMOL312_1392, fabG, LMOL312_2780.
Step 27: (3R)-3-Hydroxypalmitoyl-[acyl-carrier protein] <=> trans-Hexadec-2-enoyl-[acp]. (3R)-3-Hydroxypalmitoyl-[acyl-carrier protein] <=> trans-Hexadec-2-enoyl-[acp] + H2O (R04544, EC 4.2.1.59). Catalysed by 3-hydroxyacyl-[acyl-carrier-protein] dehydratase: fabZ.
Step 28: trans-Hexadec-2-enoyl-[acp] <=> Hexadecanoyl-[acp]. Hexadecanoyl-[acp] + NAD+ <=> trans-Hexadec-2-enoyl-[acp] + NADH + H+ (R04969, EC 1.3.1.9). Catalysed by enoyl-[acyl-carrier protein] reductase I: fabI; enoyl-[acyl-carrier protein] reductase II: LMOL312_0813. Alternatively: Hexadecanoyl-[acp] + NADP+ <=> trans-Hexadec-2-enoyl-[acp] + NADPH + H+ (R04970, EC 1.3.1.10, 1.3.1.104). Catalysed by enoyl-[acyl-carrier protein] reductase I: fabI; enoyl-[acyl-carrier protein] reductase III: fabL.

## Tetrahydrofolate biosynthesis, GTP => THF (module M00126, complete in this genome)
Step 1: GTP <=> Formamidopyrimidine nucleoside triphosphate. GTP + H2O <=> Formamidopyrimidine nucleoside triphosphate (R00428, EC 3.5.4.16). Catalysed by GTP cyclohydrolase IA: folE (LMOL312_1943).
Step 2: Formamidopyrimidine nucleoside triphosphate <=> 2,5-Diaminopyrimidine nucleoside triphosphate. Formamidopyrimidine nucleoside triphosphate + H2O <=> 2,5-Diaminopyrimidine nucleoside triphosphate + Formate (R05046, EC 3.5.4.16). Catalysed by GTP cyclohydrolase IA: folE.
Step 3: 2,5-Diaminopyrimidine nucleoside triphosphate <=> 2,5-Diamino-6-(5'-triphosphoryl-3',4'-trihydroxy-2'-oxopentyl)-amino-4-oxopyrimidine (R05048, EC 3.5.4.16). Catalysed by GTP cyclohydrolase IA: folE.
Step 4: 2,5-Diamino-6-(5'-triphosphoryl-3',4'-trihydroxy-2'-oxopentyl)-amino-4-oxopyrimidine <=> 7,8-Dihydroneopterin 3'-triphosphate. 7,8-Dihydroneopterin 3'-triphosphate + H2O <=> 2,5-Diamino-6-(5'-triphosphoryl-3',4'-trihydroxy-2'-oxopentyl)-amino-4-oxopyrimidine (R04639, EC 3.5.4.16). Catalysed by GTP cyclohydrolase IA: folE.
Step 5: 7,8-Dihydroneopterin 3'-triphosphate <=> Dihydroneopterin phosphate. 7,8-Dihydroneopterin 3'-triphosphate + H2O <=> Dihydroneopterin phosphate + Diphosphate (R04638, EC 3.6.1.67). Catalysed by dihydroneopterin triphosphate diphosphatase: LMOL312_2665.
Step 6: Dihydroneopterin phosphate <=> 7,8-Dihydroneopterin. Reaction R04621. No gene is listed for this step.
Step 7: 7,8-Dihydroneopterin <=> 6-(Hydroxymethyl)-7,8-dihydropterin. 7,8-Dihydroneopterin <=> Glycolaldehyde + 6-(Hydroxymethyl)-7,8-dihydropterin (R03504, EC 4.1.2.25). Catalysed by 7,8-dihydroneopterin aldolase/epimerase/oxygenase: folB (LMOL312_0223).
Step 8: 6-(Hydroxymethyl)-7,8-dihydropterin <=> 6-Hydroxymethyl-7,8-dihydropterin diphosphate. ATP + 6-(Hydroxymethyl)-7,8-dihydropterin <=> AMP + 6-Hydroxymethyl-7,8-dihydropterin diphosphate (R03503, EC 2.7.6.3). Catalysed by 2-amino-4-hydroxy-6-hydroxymethyldihydropteridine diphosphokinase: folK (LMOL312_0224).
Step 9: From the product of step 7: 6-(Hydroxymethyl)-7,8-dihydropterin <=> Dihydropteroate. 6-(Hydroxymethyl)-7,8-dihydropterin + 4-Aminobenzoate <=> Dihydropteroate + H2O (R03066, EC 2.5.1.15). Catalysed by dihydropteroate synthase: folP (LMOL312_0222).
Step 10: From the product of step 8: 6-Hydroxymethyl-7,8-dihydropterin diphosphate <=> Dihydropteroate. 6-Hydroxymethyl-7,8-dihydropterin diphosphate + 4-Aminobenzoate <=> Diphosphate + Dihydropteroate (R03067, EC 2.5.1.15). Catalysed by dihydropteroate synthase: folP.
Step 11: Dihydropteroate <=> Dihydrofolate. ATP + Dihydropteroate + L-Glutamate <=> ADP + Orthophosphate + Dihydrofolate (R02237, EC 6.3.2.12, 6.3.2.17). Catalysed by dihydrofolate synthase / folylpolyglutamate synthase: folC (LMOL312_1551).
Step 12: Dihydrofolate <=> Tetrahydrofolate. Tetrahydrofolate + NAD+ <=> Dihydrofolate + NADH + H+ (R00936, EC 1.5.1.3). Catalysed by dihydrofolate reductase: folA (LMOL312_1884). Alternatively: Tetrahydrofolate + NADP+ <=> Dihydrofolate + NADPH + H+ (R00939, EC 1.5.1.3). Catalysed by dihydrofolate reductase: folA.

## Pentose phosphate pathway (Pentose phosphate cycle) (module M00004, complete in this genome)
Step 1: beta-D-Glucose 6-phosphate <=> D-Glucono-1,5-lactone 6-phosphate. beta-D-Glucose 6-phosphate + NADP+ <=> D-Glucono-1,5-lactone 6-phosphate + NADPH + H+ (R02736, EC 1.1.1.363, 1.1.1.49). Catalysed by glucose-6-phosphate 1-dehydrogenase: zwf (LMOL312_1981). Alternatively: beta-D-Glucose 6-phosphate + NAD+ <=> D-Glucono-1,5-lactone 6-phosphate + NADH + H+ (R10907, EC 1.1.1.363). Catalysed by glucose-6-phosphate 1-dehydrogenase: zwf.
Step 2: D-Glucono-1,5-lactone 6-phosphate <=> 6-Phospho-D-gluconate. D-Glucono-1,5-lactone 6-phosphate + H2O <=> 6-Phospho-D-gluconate (R02035, EC 3.1.1.31). Catalysed by 6-phosphogluconolactonase: LMOL312_0566.
Step 3: 6-Phospho-D-gluconate <=> D-Ribulose 5-phosphate. 6-Phospho-D-gluconate + NADP+ <=> D-Ribulose 5-phosphate + CO2 + NADPH + H+ (R01528, EC 1.1.1.44). Catalysed by 6-phosphogluconate dehydrogenase: gnd (LMOL312_1373). Alternatively: 6-Phospho-D-gluconate + NAD+ <=> D-Ribulose 5-phosphate + CO2 + NADH + H+ (R10221, EC 1.1.1.343). Catalysed by 6-phosphogluconate dehydrogenase: gnd.
Step 4: D-Ribulose 5-phosphate <=> D-Xylulose 5-phosphate (R01529, EC 5.1.3.1). Catalysed by ribulose-phosphate 3-epimerase: LMOL312_0503, rpe-1 (LMOL312_0509), rpe-2 (LMOL312_1827), rpe-3 (LMOL312_2625), LMOL312_2627.
Step 5: From the product of step 3: D-Ribulose 5-phosphate <=> D-Ribose 5-phosphate. D-Ribose 5-phosphate <=> D-Ribulose 5-phosphate (R01056, EC 5.3.1.6). Catalysed by ribose 5-phosphate isomerase A: rpiA (LMOL312_0976); ribose 5-phosphate isomerase B: rpiB-1 (LMOL312_0343), rpiB-2 (LMOL312_0502), rpiB-3 (LMOL312_2628), rpiB-4 (LMOL312_2640).
Step 6: D-Ribose 5-phosphate + D-Xylulose 5-phosphate <=> Sedoheptulose 7-phosphate + D-Glyceraldehyde 3-phosphate. Sedoheptulose 7-phosphate + D-Glyceraldehyde 3-phosphate <=> D-Ribose 5-phosphate + D-Xylulose 5-phosphate (R01641, EC 2.2.1.1). Catalysed by transketolase: tkt-1 (LMOL312_0340), LMOL312_1033, LMOL312_1034, tkt-2 (LMOL312_1302), tkt-3 (LMOL312_2626).
Step 7: Sedoheptulose 7-phosphate + D-Glyceraldehyde 3-phosphate <=> D-Erythrose 4-phosphate + D-Fructose 6-phosphate (R08575, EC 2.2.1.2). Catalysed by transaldolase: talC-1 (LMOL312_0341), talC-2 (LMOL312_2710).
Step 8: D-Erythrose 4-phosphate + D-Xylulose 5-phosphate <=> D-Fructose 6-phosphate + D-Glyceraldehyde 3-phosphate. D-Fructose 6-phosphate + D-Glyceraldehyde 3-phosphate <=> D-Erythrose 4-phosphate + D-Xylulose 5-phosphate (R01067, EC 2.2.1.1). Catalysed by transketolase: tkt-1, LMOL312_1033, LMOL312_1034, tkt-2, tkt-3.
Step 9: D-Fructose 6-phosphate <=> alpha-D-Glucose 6-phosphate. alpha-D-Glucose 6-phosphate <=> D-Fructose 6-phosphate (R13199, EC 5.3.1.9). Catalysed by glucose-6-phosphate isomerase: pgi (LMOL312_2328).
Step 10: alpha-D-Glucose 6-phosphate <=> beta-D-Glucose 6-phosphate (R02739, EC 5.3.1.9). Catalysed by glucose-6-phosphate isomerase: pgi.

## Valine/isoleucine biosynthesis, pyruvate => valine / 2-oxobutanoate => isoleucine (module M00019, complete in this genome)
Step 1: Pyruvate <=> (S)-2-Acetolactate. (S)-2-Acetolactate + CO2 <=> 2 Pyruvate (R00226, EC 2.2.1.6). Catalysed by acetolactate synthase I/II/III large subunit: ilvB (LMOL312_1987), alsS (LMOL312_2009); acetolactate synthase I/III small subunit: ilvN (LMOL312_1988).
Step 2: (S)-2-Acetolactate <=> 3-Hydroxy-3-methyl-2-oxobutanoic acid (R05071, EC 1.1.1.86). Catalysed by ketol-acid reductoisomerase: ilvC (LMOL312_1989).
Step 3: 3-Hydroxy-3-methyl-2-oxobutanoic acid => (R)-2,3-Dihydroxy-3-methylbutanoate. (R)-2,3-Dihydroxy-3-methylbutanoate + NADP+ <=> 3-Hydroxy-3-methyl-2-oxobutanoic acid + NADPH + H+ (R04440, EC 1.1.1.86). Catalysed by ketol-acid reductoisomerase: ilvC.
  Alternative to steps 2-3: (S)-2-Acetolactate => (R)-2,3-Dihydroxy-3-methylbutanoate. (R)-2,3-Dihydroxy-3-methylbutanoate + NADP+ <=> (S)-2-Acetolactate + NADPH + H+ (R04439, EC 1.1.1.86). Catalysed by ketol-acid reductoisomerase: ilvC.
Step 4: (R)-2,3-Dihydroxy-3-methylbutanoate <=> 3-Methyl-2-oxobutanoic acid. (R)-2,3-Dihydroxy-3-methylbutanoate <=> 3-Methyl-2-oxobutanoic acid + H2O (R04441, EC 4.2.1.9). Catalysed by dihydroxy-acid dehydratase: ilvD (LMOL312_1986).
Step 5: 3-Methyl-2-oxobutanoic acid <=> L-Valine. L-Valine + 2-Oxoglutarate <=> 3-Methyl-2-oxobutanoic acid + L-Glutamate (R01214, EC 2.6.1.42). Catalysed by branched-chain amino acid aminotransferase: ilvE (LMOL312_0979).
Step 6: New starting compound: 2-Oxobutanoate <=> (S)-2-Aceto-2-hydroxybutanoate. Pyruvate + 2-Oxobutanoate <=> (S)-2-Aceto-2-hydroxybutanoate + CO2 (R08648, EC 2.2.1.6). Catalysed by acetolactate synthase I/II/III large subunit: ilvB, alsS; acetolactate synthase I/III small subunit: ilvN.
Step 7: (S)-2-Aceto-2-hydroxybutanoate <=> (R)-3-Hydroxy-3-methyl-2-oxopentanoate (R05069, EC 1.1.1.86). Catalysed by ketol-acid reductoisomerase: ilvC.
Step 8: (R)-3-Hydroxy-3-methyl-2-oxopentanoate => (R)-2,3-Dihydroxy-3-methylpentanoate. (R)-2,3-Dihydroxy-3-methylpentanoate + NADP+ <=> (R)-3-Hydroxy-3-methyl-2-oxopentanoate + NADPH + H+ (R05068, EC 1.1.1.86). Catalysed by ketol-acid reductoisomerase: ilvC.
Step 9: (R)-2,3-Dihydroxy-3-methylpentanoate <=> (S)-3-Methyl-2-oxopentanoic acid. (R)-2,3-Dihydroxy-3-methylpentanoate <=> (S)-3-Methyl-2-oxopentanoic acid + H2O (R05070, EC 4.2.1.9). Catalysed by dihydroxy-acid dehydratase: ilvD.
Step 10: (S)-3-Methyl-2-oxopentanoic acid <=> L-Isoleucine. L-Isoleucine + 2-Oxoglutarate <=> (S)-3-Methyl-2-oxopentanoic acid + L-Glutamate (R02199, EC 2.6.1.42). Catalysed by branched-chain amino acid aminotransferase: ilvE.

## De novo purine biosynthesis, PRPP + glutamine => IMP (module M00048, complete in this genome)
Step 1: 5-Phospho-alpha-D-ribose 1-diphosphate + L-Glutamine <=> 5-Phosphoribosylamine. 5-Phosphoribosylamine + Diphosphate + L-Glutamate <=> L-Glutamine + 5-Phospho-alpha-D-ribose 1-diphosphate + H2O (R01072, EC 2.4.2.14). Catalysed by amidophosphoribosyltransferase: purF (LMOL312_1775).
Step 2: 5-Phosphoribosylamine <=> 5'-Phosphoribosylglycinamide. ATP + 5-Phosphoribosylamine + Glycine <=> ADP + Orthophosphate + 5'-Phosphoribosylglycinamide (R04144, EC 6.3.4.13). Catalysed by phosphoribosylamine---glycine ligase: purD (LMOL312_1771).
Step 3: 5'-Phosphoribosylglycinamide <=> 5'-Phosphoribosyl-N-formylglycinamide. 10-Formyltetrahydrofolate + 5'-Phosphoribosylglycinamide <=> Tetrahydrofolate + 5'-Phosphoribosyl-N-formylglycinamide (R04325, EC 2.1.2.2). Catalysed by phosphoribosylglycinamide formyltransferase 1: purN (LMOL312_1773).
Step 4: 5'-Phosphoribosyl-N-formylglycinamide <=> 2-(Formamido)-N1-(5'-phosphoribosyl)acetamidine. ATP + 5'-Phosphoribosyl-N-formylglycinamide + L-Glutamine + H2O <=> ADP + Orthophosphate + 2-(Formamido)-N1-(5'-phosphoribosyl)acetamidine + L-Glutamate (R04463, EC 6.3.5.3). Catalysed by phosphoribosylformylglycinamidine synthase subunit PurS: purS (LMOL312_1778); phosphoribosylformylglycinamidine synthase subunit PurQ / glutaminase: purQ (LMOL312_1777); phosphoribosylformylglycinamidine synthase subunit PurL: purL (LMOL312_1776).
Step 5: 2-(Formamido)-N1-(5'-phosphoribosyl)acetamidine <=> Aminoimidazole ribotide. ATP + 2-(Formamido)-N1-(5'-phosphoribosyl)acetamidine <=> ADP + Orthophosphate + Aminoimidazole ribotide (R04208, EC 6.3.3.1). Catalysed by phosphoribosylformylglycinamidine cyclo-ligase: purM (LMOL312_1774).
Step 6: Aminoimidazole ribotide <=> 5-Carboxyamino-1-(5-phospho-D-ribosyl)imidazole. ATP + Aminoimidazole ribotide + HCO3- <=> ADP + Orthophosphate + 5-Carboxyamino-1-(5-phospho-D-ribosyl)imidazole (R07404, EC 6.3.4.18). Catalysed by 5-(carboxyamino)imidazole ribonucleotide synthase: purK (LMOL312_1781).
Step 7: 5-Carboxyamino-1-(5-phospho-D-ribosyl)imidazole <=> 1-(5-Phospho-D-ribosyl)-5-amino-4-imidazolecarboxylate (R07405, EC 5.4.99.18). Catalysed by 5-(carboxyamino)imidazole ribonucleotide mutase: purE (LMOL312_1782).
Step 8: 1-(5-Phospho-D-ribosyl)-5-amino-4-imidazolecarboxylate <=> 1-(5'-Phosphoribosyl)-5-amino-4-(N-succinocarboxamide)-imidazole. ATP + 1-(5-Phospho-D-ribosyl)-5-amino-4-imidazolecarboxylate + L-Aspartate <=> ADP + Orthophosphate + 1-(5'-Phosphoribosyl)-5-amino-4-(N-succinocarboxamide)-imidazole (R04591, EC 6.3.2.6). Catalysed by phosphoribosylaminoimidazole-succinocarboxamide synthase: purC (LMOL312_1779).
Step 9: 1-(5'-Phosphoribosyl)-5-amino-4-(N-succinocarboxamide)-imidazole <=> 1-(5'-Phosphoribosyl)-5-amino-4-imidazolecarboxamide. 1-(5'-Phosphoribosyl)-5-amino-4-(N-succinocarboxamide)-imidazole <=> Fumarate + 1-(5'-Phosphoribosyl)-5-amino-4-imidazolecarboxamide (R04559, EC 4.3.2.2). Catalysed by adenylosuccinate lyase: purB (LMOL312_1780).
Step 10: 1-(5'-Phosphoribosyl)-5-amino-4-imidazolecarboxamide <=> 1-(5'-Phosphoribosyl)-5-formamido-4-imidazolecarboxamide. 10-Formyltetrahydrofolate + 1-(5'-Phosphoribosyl)-5-amino-4-imidazolecarboxamide <=> Tetrahydrofolate + 1-(5'-Phosphoribosyl)-5-formamido-4-imidazolecarboxamide (R04560, EC 2.1.2.3). Catalysed by phosphoribosylaminoimidazolecarboxamide formyltransferase / IMP cyclohydrolase: purH (LMOL312_1772).
Step 11: 1-(5'-Phosphoribosyl)-5-formamido-4-imidazolecarboxamide <=> IMP. IMP + H2O <=> 1-(5'-Phosphoribosyl)-5-formamido-4-imidazolecarboxamide (R01127, EC 3.5.4.10). Catalysed by phosphoribosylaminoimidazolecarboxamide formyltransferase / IMP cyclohydrolase: purH.

## Histidine biosynthesis, PRPP => histidine (module M00026, complete in this genome)
Step 1: 5-Phospho-alpha-D-ribose 1-diphosphate <=> 1-(5-Phospho-D-ribosyl)-ATP. 1-(5-Phospho-D-ribosyl)-ATP + Diphosphate <=> ATP + 5-Phospho-alpha-D-ribose 1-diphosphate (R01071, EC 2.4.2.17). Catalysed by ATP phosphoribosyltransferase: hisG (LMOL312_0576); ATP phosphoribosyltransferase regulatory subunit: hisZ (LMOL312_0577).
Step 2: 1-(5-Phospho-D-ribosyl)-ATP <=> Phosphoribosyl-AMP. 1-(5-Phospho-D-ribosyl)-ATP + H2O <=> Phosphoribosyl-AMP + Diphosphate (R04035, EC 3.6.1.31). Catalysed by phosphoribosyl-ATP pyrophosphohydrolase: hisE (LMOL312_0569).
Step 3: Phosphoribosyl-AMP <=> 5-(5-Phospho-D-ribosylaminoformimino)-1-(5-phosphoribosyl)-imidazole-4-carboxamide. Phosphoribosyl-AMP + H2O <=> 5-(5-Phospho-D-ribosylaminoformimino)-1-(5-phosphoribosyl)-imidazole-4-carboxamide (R04037, EC 3.5.4.19). Catalysed by phosphoribosyl-AMP cyclohydrolase: hisI (LMOL312_0570).
Step 4: 5-(5-Phospho-D-ribosylaminoformimino)-1-(5-phosphoribosyl)-imidazole-4-carboxamide <=> N-(5'-Phospho-D-1'-ribulosylformimino)-5-amino-1-(5''-phospho-D-ribosyl)-4-imidazolecarboxamide (R04640, EC 5.3.1.16). Catalysed by phosphoribosylformimino-5-aminoimidazole carboxamide ribotide isomerase: hisA (LMOL312_0572).
Step 5: N-(5'-Phospho-D-1'-ribulosylformimino)-5-amino-1-(5''-phospho-D-ribosyl)-4-imidazolecarboxamide <=> D-erythro-1-(Imidazol-4-yl)glycerol 3-phosphate. N-(5'-Phospho-D-1'-ribulosylformimino)-5-amino-1-(5''-phospho-D-ribosyl)-4-imidazolecarboxamide + L-Glutamine <=> D-erythro-1-(Imidazol-4-yl)glycerol 3-phosphate + 1-(5'-Phosphoribosyl)-5-amino-4-imidazolecarboxamide + L-Glutamate (R04558, EC 4.3.2.10). Catalysed by imidazole glycerol-phosphate synthase subunit HisF: hisF (LMOL312_0571); imidazole glycerol-phosphate synthase subunit HisH: hisH (LMOL312_0573).
Step 6: D-erythro-1-(Imidazol-4-yl)glycerol 3-phosphate <=> 3-(Imidazol-4-yl)-2-oxopropyl phosphate. D-erythro-1-(Imidazol-4-yl)glycerol 3-phosphate <=> 3-(Imidazol-4-yl)-2-oxopropyl phosphate + H2O (R03457, EC 4.2.1.19). Catalysed by imidazoleglycerol-phosphate dehydratase: hisB (LMOL312_0574).
Step 7: 3-(Imidazol-4-yl)-2-oxopropyl phosphate <=> L-Histidinol phosphate. L-Histidinol phosphate + 2-Oxoglutarate <=> 3-(Imidazol-4-yl)-2-oxopropyl phosphate + L-Glutamate (R03243, EC 2.6.1.9). Catalysed by histidinol-phosphate aminotransferase: hisC (LMOL312_1935).
Step 8: L-Histidinol phosphate <=> L-Histidinol. L-Histidinol phosphate + H2O <=> L-Histidinol + Orthophosphate (R03013, EC 3.1.3.15). Catalysed by histidinol-phosphatase (PHP family): hisJ (LMOL312_0578).
Step 9: L-Histidinol <=> L-Histidinal. L-Histidinol + NAD+ <=> L-Histidinal + NADH + H+ (R03012, EC 1.1.1.23). Catalysed by histidinol dehydrogenase: hisD (LMOL312_0575).
Step 10: L-Histidinal <=> L-Histidine. L-Histidinal + H2O + NAD+ <=> L-Histidine + NADH + H+ (R01163, EC 1.1.1.23). Catalysed by histidinol dehydrogenase: hisD.

## Glycolysis (Embden-Meyerhof pathway), glucose => pyruvate (module M00001, complete in this genome)
Step 1: alpha-D-Glucose <=> alpha-D-Glucose 6-phosphate. ATP + alpha-D-Glucose <=> ADP + alpha-D-Glucose 6-phosphate (R01786, EC 2.7.1.2). Catalysed by glucokinase: glcK (LMOL312_1335).
Step 2: alpha-D-Glucose 6-phosphate <=> D-Fructose 6-phosphate. Reaction R13199 (pgi), as in step 9 of module M00004.
Step 3: D-Fructose 6-phosphate <=> D-Fructose 1,6-bisphosphate. ATP + D-Fructose 6-phosphate <=> ADP + D-Fructose 1,6-bisphosphate (R00756, EC 2.7.1.11). Catalysed by 6-phosphofructokinase 1: pfk (LMOL312_1571).
Step 4: D-Fructose 1,6-bisphosphate <=> Glycerone phosphate + D-Glyceraldehyde 3-phosphate (R01068, EC 4.1.2.13). Catalysed by fructose-bisphosphate aldolase, class II: LMOL312_0358, LMOL312_2150, LMOL312_2151.
Step 5: Glycerone phosphate <=> D-Glyceraldehyde 3-phosphate. D-Glyceraldehyde 3-phosphate <=> Glycerone phosphate (R01015, EC 5.3.1.1). Catalysed by triosephosphate isomerase (TIM): tpiA-1 (LMOL312_0344), tpi (LMOL312_2417).
Step 6: D-Glyceraldehyde 3-phosphate <=> 3-Phospho-D-glyceroyl phosphate. D-Glyceraldehyde 3-phosphate + Orthophosphate + NAD+ <=> 3-Phospho-D-glyceroyl phosphate + NADH + H+ (R01061, EC 1.2.1.12). Catalysed by glyceraldehyde 3-phosphate dehydrogenase (phosphorylating): gap (LMOL312_2419).
Step 7: 3-Phospho-D-glyceroyl phosphate <=> 3-Phospho-D-glycerate. ATP + 3-Phospho-D-glycerate <=> ADP + 3-Phospho-D-glyceroyl phosphate (R01512, EC 2.7.2.3). Catalysed by phosphoglycerate kinase: pgk (LMOL312_2418).
Step 8: 3-Phospho-D-glycerate <=> 2-Phospho-D-glycerate. 2-Phospho-D-glycerate <=> 3-Phospho-D-glycerate (R01518, EC 5.4.2.11, 5.4.2.12). Catalysed by 2,3-bisphosphoglycerate-dependent phosphoglycerate mutase: gpm (LMOL312_2224); 2,3-bisphosphoglycerate-independent phosphoglycerate mutase: pgm (LMOL312_2416).
Step 9: 2-Phospho-D-glycerate <=> Phosphoenolpyruvate. 2-Phospho-D-glycerate <=> Phosphoenolpyruvate + H2O (R00658, EC 4.2.1.11). Catalysed by enolase 1/2/3: eno (LMOL312_2415).
Step 10: Phosphoenolpyruvate <=> Pyruvate. ATP + Pyruvate <=> ADP + Phosphoenolpyruvate (R00200, EC 2.7.1.40). Catalysed by pyruvate kinase: pyk (LMOL312_1570).

## Lysine biosynthesis, acetyl-DAP pathway, aspartate => lysine (module M00525, complete in this genome)
Step 1: L-Aspartate <=> 4-Phospho-L-aspartate. ATP + L-Aspartate <=> ADP + 4-Phospho-L-aspartate (R00480, EC 2.7.2.4). Catalysed by aspartate kinase: LMOL312_1222, dapG (LMOL312_1434), LMOL312_2335.
Step 2: 4-Phospho-L-aspartate <=> L-Aspartate 4-semialdehyde. L-Aspartate 4-semialdehyde + Orthophosphate + NADP+ <=> 4-Phospho-L-aspartate + NADPH + H+ (R02291, EC 1.2.1.11). Catalysed by aspartate-semialdehyde dehydrogenase: asd (LMOL312_1435).
Step 3: L-Aspartate 4-semialdehyde <=> (2S,4S)-4-Hydroxy-2,3,4,5-tetrahydrodipicolinate. L-Aspartate 4-semialdehyde + Pyruvate <=> (2S,4S)-4-Hydroxy-2,3,4,5-tetrahydrodipicolinate + H2O (R10147, EC 4.3.3.7). Catalysed by 4-hydroxy-tetrahydrodipicolinate synthase: dapA (LMOL312_1433).
Step 4: (2S,4S)-4-Hydroxy-2,3,4,5-tetrahydrodipicolinate <=> 2,3,4,5-Tetrahydrodipicolinate. 2,3,4,5-Tetrahydrodipicolinate + NAD+ + H2O <=> (2S,4S)-4-Hydroxy-2,3,4,5-tetrahydrodipicolinate + NADH + H+ (R04198, EC 1.17.1.8). Catalysed by 4-hydroxy-tetrahydrodipicolinate reductase: dapB (LMOL312_1917). Alternatively: 2,3,4,5-Tetrahydrodipicolinate + NADP+ + H2O <=> (2S,4S)-4-Hydroxy-2,3,4,5-tetrahydrodipicolinate + NADPH + H+ (R04199, EC 1.17.1.8). Catalysed by 4-hydroxy-tetrahydrodipicolinate reductase: dapB.
Step 5: 2,3,4,5-Tetrahydrodipicolinate <=> N-Acetyl-L-2-amino-6-oxopimelate. 2,3,4,5-Tetrahydrodipicolinate + Acetyl-CoA + H2O <=> N-Acetyl-L-2-amino-6-oxopimelate + CoA (R04364, EC 2.3.1.89). Catalysed by tetrahydrodipicolinate N-acetyltransferase: LMOL312_1012.
Step 6: N-Acetyl-L-2-amino-6-oxopimelate <=> N6-Acetyl-LL-2,6-diaminoheptanedioate. N6-Acetyl-LL-2,6-diaminoheptanedioate + 2-Oxoglutarate <=> N-Acetyl-L-2-amino-6-oxopimelate + L-Glutamate (R04467, EC 2.6.1.-). Catalysed by aminotransferase: LMOL312_1007.
Step 7: N6-Acetyl-LL-2,6-diaminoheptanedioate <=> LL-2,6-Diaminoheptanedioate. N6-Acetyl-LL-2,6-diaminoheptanedioate + H2O <=> Acetate + LL-2,6-Diaminoheptanedioate (R02733, EC 3.5.1.47). Catalysed by N-acetyldiaminopimelate deacetylase: LMOL312_1013.
Step 8: LL-2,6-Diaminoheptanedioate <=> meso-2,6-Diaminoheptanedioate (R02735, EC 5.1.1.7). Catalysed by diaminopimelate epimerase: dapF (LMOL312_2021).
Step 9: meso-2,6-Diaminoheptanedioate <=> L-Lysine. meso-2,6-Diaminoheptanedioate <=> L-Lysine + CO2 (R00451, EC 4.1.1.20). Catalysed by diaminopimelate decarboxylase: lysA (LMOL312_1962).

## Methionine biosynthesis, aspartate => homoserine => methionine (module M00017, complete in this genome)
Step 1: L-Aspartate <=> 4-Phospho-L-aspartate. Reaction R00480 (LMOL312_1222, dapG, LMOL312_2335), as in step 1 of module M00525.
Step 2: 4-Phospho-L-aspartate <=> L-Aspartate 4-semialdehyde. Reaction R02291 (asd), as in step 2 of module M00525.
Step 3: L-Aspartate 4-semialdehyde <=> L-Homoserine. L-Homoserine + NAD+ <=> L-Aspartate 4-semialdehyde + NADH + H+ (R01773, EC 1.1.1.3). Catalysed by homoserine dehydrogenase: hom (LMOL312_2507). Alternatively: L-Homoserine + NADP+ <=> L-Aspartate 4-semialdehyde + NADPH + H+ (R01775, EC 1.1.1.3). Catalysed by homoserine dehydrogenase: hom.
Step 4: L-Homoserine <=> O-Succinyl-L-homoserine. Succinyl-CoA + L-Homoserine <=> CoA + O-Succinyl-L-homoserine (R01777, EC 2.3.1.46). Catalysed by homoserine O-acetyltransferase/O-succinyltransferase: metX (LMOL312_0602).
Step 5: O-Succinyl-L-homoserine <=> L-Cystathionine. O-Succinyl-L-homoserine + L-Cysteine <=> L-Cystathionine + Succinate (R03260, EC 2.5.1.48). Catalysed by cystathionine gamma-synthase: metC-2 (LMOL312_1687).
